Nitrogen cycle - Chitinimonas arctica
KEGG pathway cari01310
Organism: Chitinimonas arctica (Prokaryotes > Bacteria > Betaproteobacteria > Chitinimonas)
The steps and any description are KEGG's general ones. This genome's genes are matched to them by orthology.
Class: Pathway map

Assimilatory nitrate reduction, nitrate => ammonia (module M00531, complete in this genome)
(1) Nitrate => Nitrite. Nitrite + Acceptor + H2O <=> Nitrate + Reduced acceptor (R00798, EC 1.7.99.-). Catalysed by assimilatory nitrate reductase catalytic subunit: FNU76_22800.
(2) Nitrite => Ammonia. Ammonia + 3 NAD+ + 2 H2O <=> Nitrite + 3 NADH + 3 H+ (R00787, EC 1.7.1.4). Catalysed by nitrite reductase [NAD(P)H] small subunit: nirD (FNU76_22805); nitrite reductase [NAD(P)H] large subunit: FNU76_22810. Alternatively: Ammonia + 3 NADP+ + 2 H2O <=> Nitrite + 3 NADPH + 3 H+ (R00789, EC 1.7.1.4). Catalysed by nitrite reductase [NAD(P)H] small subunit: nirD; nitrite reductase [NAD(P)H] large subunit: FNU76_22810.

Modules complete in this genome
* Assimilatory nitrate reduction, nitrate => ammonia (M00531)
